A KEGG organism pathway
Organism: Candidatus Arthromitus sp. SFB-mouse-Japan (Prokaryotes > Bacteria > Clostridia > Neoarthromitus)
Projected from a reference pathway through KEGG orthologs, so not all of it need apply to this organism.

[Genes]
  nifS (SFBM_0843): cysteine desulfurase NifS [K04487; EC 2.8.1.7]
  SFBM_0842: tRNA (5-methylaminomethyl-2-thiouridylate)-methyltransferase [K00566; EC 2.8.1.13]

Name of this pathway: Sulfur relay system - Candidatus Arthromitus sp. SFB-mouse-Japan
KEGG pathway asf04122
Class: Genetic Information Processing > Folding, sorting and degradation

Ubiquitin and ubiquitin-like proteins (Ubls) are signalling messengers that control many cellular functions, such as cell proliferation, apoptosis, and DNA repair. It is suggested that Ub-protein modification evolved from prokaryotic sulfurtransfer systems. Molybdenum cofactor (Moco) and thiamin are sulfur-containing cofactors whose biosynthesis includes a key sulfur transfer step that uses unique sulfur carrier proteins, MoaD and ThiS. Ubiquitin, MoaD, and ThiS are all structurally related proteins whose C-termini are activated through adenylation by homologous E1-like enzymes. s2T biosynthesis may share similar chemistry with Moco and thiamin synthesis. In Saccharomyces cerevisiae, Urm1 and Uba4 function as part of a ubl protein conjugation system, though they have sequence homology to bacterial sulfur-transfer enzymes and the ability to function in sulfur transfer.
